ethanol degradation IV in an organism or community that the file does not name
Subsystem of B_wexlerae (DriesClose/Validation-PaRMMoSaHN), a genome-scale metabolic model of an organism or community that the file does not name. It holds 30 reactions and 2 genes.

reaction | equation | compartment | EC | gene rule | PMID
rxn00006_c0: hydrogen-peroxide:hydrogen-peroxide oxidoreductase | 2 H2O2 => 2 H2O + O2 | cytosol | 1.11.1.6, 1.11.1.21 | KMAKEL_02865 | -
rxn00196_c0: 2,5-dioxopentanoate:NADP+ 5-oxidoreductase | H2O + NADP + 2,5-Dioxopentanoate <=> 2 H+ + 2-Oxoglutarate + NADPH | cytosol | 1.2.1.3, 1.1.1.70 | KMAKEL_18435 | -
rxn00427_c0: methanol:hydrogen-peroxide oxidoreductase | H2O2 + Methanol => 2 H2O + Formaldehyde | cytosol | 1.11.1.6, 1.11.1.21 | KMAKEL_02865 | -
rxn00506_c0: Acetaldehyde:NAD+ oxidoreductase | H2O + NAD + Acetaldehyde => 2 H+ + NADH + Acetate | cytosol | 1.2.1.3, 1.1.1.70 | KMAKEL_18435 | -
rxn00175_c0: Acetate:CoA ligase (AMP-forming) | ATP + CoA + Acetate => PPi + H+ + AMP + Acetyl-CoA | cytosol | 6.2.1.1 | - | -
rxn00226_c0: ATP:acetate adenylyltransferase | ATP + Acetate => PPi + Acetyl adenylate | cytosol | 6.2.1.1 | - | -
rxn00176_c0: acetyl adenylate:CoA acetyltransferase | CoA + Acetyl adenylate => H+ + AMP + Acetyl-CoA | cytosol | 6.2.1.1 | - | -
rxn00653_c0: 3-aminopropanal:NAD+ oxidoreductase | 2 H+ + NADH + beta-Alanine <=> H2O + NAD + 3-Aminopropanal | cytosol | 1.2.1.3, 1.1.1.70 | KMAKEL_18435 | -
rxn01286_c0: D-Glyceraldehyde:NAD+ oxidoreductase | H2O + NAD + D-Glyceraldehyde => 2 H+ + NADH + Glycerate | cytosol | 1.2.1.3, 1.1.1.70 | KMAKEL_18435 | -
rxn01459_c0: 4-Aminobutyraldehyde:NAD+ oxidoreductase | H2O + NADP + 4-Aminobutanal => 2 H+ + NADPH + GABA | cytosol | 1.2.1.3, 1.1.1.70 | KMAKEL_18435 | -
rxn01851_c0: 4-aminobutanal:NAD+ 1-oxidoreductase | H2O + NAD + 4-Aminobutanal => 2 H+ + NADH + GABA | cytosol | 1.2.1.3, 1.1.1.70 | KMAKEL_18435 | -
rxn01937_c0: Indole-3-acetaldehyde:NAD+ oxidoreductase | H2O + NAD + Indoleacetaldehyde <=> 2 H+ + NADH + Indoleacetate | cytosol | 1.2.1.3, 1.1.1.70 | KMAKEL_18435 | -
rxn02106_c0: 2-Propyn-1-al:NAD+ oxidoreductase | H2O + NAD + 2-Propyn-1-al <=> 2 H+ + NADH + Propynoate | cytosol | 1.2.1.3, 1.1.1.70 | KMAKEL_18435 | -
rxn02122_c0: D-Glucuronolactone:NAD+ oxidoreductase | 2 H2O + NAD + Glucurone => 3 H+ + NADH + D-Glucarate | cytosol | 1.2.1.3, 1.1.1.70 | KMAKEL_18435 | -
rxn02350_c0: 4-Trimethylammoniobutanal:NAD+ 1-oxidoreductase | H2O + NAD + 4-Trimethylammoniobutanal <=> 2 H+ + NADH + gamma-butyrobetaine | cytosol | 1.2.1.3, 1.1.1.70 | KMAKEL_18435 | -
rxn02364_c0: 3,4-Dihydroxyphenylacetaldehyde:NAD+ oxidoreductase | H2O + NAD + Protocatechuatealdehyde <=> 2 H+ + NADH + Homoprotocatechuate | cytosol | 1.2.1.3, 1.1.1.70 | KMAKEL_18435 | -
rxn02729_c0: (S)-Methylmalonate semialdehyde:NAD+ oxidoreductase | H2O + NAD + 3-Oxo-2-methylpropanoate <=> 2 H+ + NADH + Methylmalonate | cytosol | 1.2.1.3, 1.1.1.70 | KMAKEL_18435 | -
rxn02853_c0: Imidazole acetaldehyde:NAD+ oxidoreductase | H2O + NAD + Imidazole acetaldehyde <=> 2 H+ + NADH + 4-Imidazoleacetate | cytosol | 1.2.1.3, 1.1.1.70 | KMAKEL_18435 | -
rxn03106_c0: 3alpha,7alpha-Dihydroxy-5beta-cholestan-26-al:NAD+ oxidoreductase | H2O + NAD + 3alpha,7alpha-Dihydroxy-5beta-cholestan-26-al <=> 2 H+ + NADH + 3alpha,7alpha-Dihydroxy-5beta-cholestanate | cytosol | 1.2.1.3, 1.1.1.70 | KMAKEL_18435 | -
rxn03335_c0: 3,4-Dihydroxymandelaldehyde:NAD+ oxidoreductase | H2O + NAD + 3,4-Dihydroxymandelaldehyde <=> 2 H+ + NADH + Dihydroxymandelic acid | cytosol | 1.2.1.3, 1.1.1.70 | KMAKEL_18435 | -
rxn03343_c0: 3-Methoxy-4-hydroxyphenylglycolaldehyde:NAD+ oxidoreductase | H2O + NAD + 3-Methoxy-4-hydroxyphenylglycolaldehyde <=> 2 H+ + NADH + Vanillylmandelic acid | cytosol | 1.2.1.3, 1.1.1.70 | KMAKEL_18435 | -
rxn03354_c0: 5-Hydroxyindoleacetaldehyde:NAD+ oxidoreductase | H2O + NAD + 5-Hydroxyindoleacetaldehyde <=> 2 H+ + NADH + 5-Hydroxyindoleacetate | cytosol | 1.2.1.3, 1.1.1.70 | KMAKEL_18435 | -
rxn03423_c0: N4-Acetylaminobutanal:NAD+ oxidoreductase | H2O + NAD + N4-Acetylaminobutanal <=> 2 H+ + NADH + 4-Acetamidobutanoate | cytosol | 1.2.1.3, 1.1.1.70 | KMAKEL_18435 | -
rxn03598_c0: Chloroacetaldehyde:NAD+ oxidoreductase | H2O + NAD + 2-Chloroethanal <=> 2 H+ + NADH + Chloroacetic acid | cytosol | 1.2.1.3, 1.1.1.70 | KMAKEL_18435 | -
rxn04234_c0: Aldehyde:NAD+ oxidoreductase | H2O + NAD + Perillaldehyde <=> 2 H+ + NADH + Perillic acid | cytosol | 1.2.1.3, 1.1.1.70 | KMAKEL_18435 | -
rxn09975_c0: 1-octanal dehydrogenase (NAD+) | H2O + NAD + octanal <=> 2 H+ + NADH + octanoate | cytosol | 1.2.1.3, 1.1.1.70 | KMAKEL_18435 | -
rxn19124_c0: fatty aldehyde dehydrogenase | H2O + NAD + 1-Octanal <=> 2 H+ + NADH + octanoate | cytosol | 1.2.1.3, 1.1.1.70 | KMAKEL_18435 | -
rxn11962_c0: Hydorogen-peroxide:hydrogen-peroxide oxidoreductase | 4 O2 + 2 3-Hydroxyanthranilate => 2 H+ + 2 H2O2 + 2 O2- + Cinnavalininate | cytosol | 1.11.1.6, 1.11.1.21 | KMAKEL_02865 | -
rxn31363_c0: aldehyde dehydrogenase, putative / antiquitin, putative | H2O + NADP + Acetaldehyde => 2 H+ + NADPH + Acetate | cytosol | 1.2.1.3, 1.1.1.70 | KMAKEL_18435 | -
rxn33160_c0: 3-Butyn-1-al:NAD+ oxidoreductase | H2O + NAD + 3-Butyn-1-al <=> 2 H+ + NADH + 3-Butynoate | cytosol | 1.2.1.3, 1.1.1.70 | KMAKEL_18435 | -